MetaCyc:Calvin-Benson-Bassham cycle in Arabidopsis thaliana
Subsystem of Model Exported from COBRA Toolbox (emilpaulitz/PCM), a genome-scale metabolic model of Arabidopsis thaliana. It holds 11 reactions and 47 genes.

1. D-Fructose-1,6-bisphosphate 1-phosphohydrolase, EC 3.1.3.11
   H2O, water + Fructose 1,6-bisphosphate -> Orthophosphate + 2 H+, proton + D-Fructose 6-phosphate  (chloroplast)
   Genes: LOC112272655 or LOC112285065

2. D-glyceraldehyde-3-phosphate:NADP+ oxidoreductase (phosphorylating), EC 1.2.1.13, 1.2.1.59
   Nicotinamide adenine dinucleotide phosphate - reduced + H+, proton + 3-Phospho-D-glyceroyl phosphate -> Nicotinamide adenine dinucleotide phosphate + Orthophosphate + Glyceraldehyde 3-phosphate  (chloroplast)
   Genes: ((lcl_NC_037253.1_prot_XP_024383301.1_939 or lcl_NC_037254.1_prot_XP_024365787.1_1904 or lcl_NC_037254.1_prot_XP_024368178.1_1897 or lcl_NC_037259.1_prot_XP_024380419.1_1099 or lcl_NC_037259.1_prot_XP_024380627.1_1100 or lcl_NC_037259.1_prot_XP_024380628.1_1101 or lcl_NC_037259.1_prot_XP_024380629.1_1102 or lcl_NC_037263.1_prot_XP_024388734.1_1078) and (lcl_NC_037253.1_prot_XP_024383301.1_939 or lcl_NC_037254.1_prot_XP_024365787.1_1904 or lcl_NC_037254.1_prot_XP_024368178.1_1897 or lcl_NC_037263.1_prot_XP_024388734.1_1078)) or ((lcl_NC_037253.1_prot_XP_024383301.1_939 or lcl_NC_037254.1_prot_XP_024365787.1_1904 or lcl_NC_037254.1_prot_XP_024368178.1_1897 or lcl_NC_037263.1_prot_XP_024388734.1_1078) and lcl_NC_037254.1_prot_XP_024365787.1_1904)

3. D-glyceraldehyde-3-phosphate aldose-ketose-isomerase, EC 5.3.1.1
   Glyceraldehyde 3-phosphate <-> Dihydroxyacetone phosphate  (chloroplast)
   Genes: LOC112283121 or LOC112288984 or LOC112293281

4. D-fructose-1,6-bisphosphate D-glyceraldehyde-3-phosphate-lyase (glycerone-phosphate-forming), EC 4.1.2.13
   Fructose 1,6-bisphosphate <-> 4 H+, proton + Dihydroxyacetone phosphate + Glyceraldehyde 3-phosphate  (chloroplast)
   Genes: LOC112274252 or LOC112279073 or LOC112283970 or LOC112283980 or lcl_NC_037254.1_prot_XP_024368943.1_1429 or lcl_NC_037270.1_prot_XP_024402545.1_1166 or lcl_NC_037273.1_prot_XP_024359341.1_620

5. D-Fructose 6-phosphate:D-glyceraldehyde-3-phosphate glycolaldehyde transferase, EC 2.2.1.1
   D-Fructose 6-phosphate + Glyceraldehyde 3-phosphate <-> 2 H+, proton + Xylulose 5-phosphate + Erythrose 4-phosphate  (chloroplast)
   Genes: LOC112282252 or LOC112286925 or LOC112287251 or LOC112287496 or lcl_NC_037262.1_prot_XP_024385849.1_815

6. D-Ribulose-5-phosphate 3-epimerase, EC 5.1.3.1
   Ribulose 5-phosphate <-> Xylulose 5-phosphate  (chloroplast)
   Genes: LOC112284833 or LOC112288549 or lcl_NC_037253.1_prot_XP_024381042.1_600 or lcl_NC_037259.1_prot_XP_024380889.1_1743 or lcl_NC_037259.1_prot_XP_024380890.1_1744 or lcl_NC_037263.1_prot_XP_024388586.1_268

7. sedoheptulose 1,7-bisphosphate D-glyceraldehyde-3-phosphate-lyase, EC 4.1.2.13
   Sedoheptulose 1,7-bisphosphate <-> Dihydroxyacetone phosphate + Erythrose 4-phosphate  (chloroplast)
   Genes: LOC112274252 or LOC112279073 or LOC112283970 or LOC112283980 or lcl_NC_037254.1_prot_XP_024368943.1_1429 or lcl_NC_037270.1_prot_XP_024402545.1_1166 or lcl_NC_037273.1_prot_XP_024359341.1_620

8. Sedoheptulose 1,7-bisphosphate 1-phosphohydrolase, EC 3.1.3.11, 3.1.3.37
   H2O, water + Sedoheptulose 1,7-bisphosphate -> Orthophosphate + Sedoheptulose 7-phosphate  (chloroplast)
   Genes: lcl_NC_037257.1_prot_XP_024376141.1_357

9. Ru5P kinase, EC 2.7.1.19
   Adenosine 5-triphosphate + Ribulose 5-phosphate -> Adenosine 5-diphosphate + H+, proton + Ribulose 1,5-bisphosphate  (chloroplast)
   Genes: LOC112274401 or LOC112295397 or LOC112295939 or lcl_NC_037270.1_prot_XP_024402691.1_406 or lcl_NC_037271.1_prot_XP_024403758.1_821 or lcl_NC_037273.1_prot_XP_024359632.1_880

10. ATP:3-phospho-D-glycerate 1-phosphotransferase, EC 2.7.2.3
   Adenosine 5-triphosphate + 3-Phosphoglycerate <-> Adenosine 5-diphosphate + 3-Phospho-D-glyceroyl phosphate  (chloroplast)
   Genes: LOC112281452 or LOC112289575 or LOC112290663 or LOC112290688

11. RuBisCO, EC 4.1.1.39
   H2O, water + CO2, carbon dioxide + Ribulose 1,5-bisphosphate -> 2 H+, proton + 2 3-Phosphoglycerate + rubisco carboxylation/oxygenation constraint  (chloroplast)
   Genes: (rbcL_GeneID:36487139_ribulose and RBCS1A) or (rbcL_GeneID:36487139_ribulose and RBCS3B) or (rbcL_GeneID:36487139_ribulose and RBCS2B) or (rbcL_GeneID:36487139_ribulose and RBCS1B)